1262989.0 (lanl/friendlyNets): Streptomycin biosynthesis
Organism: Firmicutes bacterium CAG:94
3 reactions and 6 genes.
The model file names no subsystems; reactions are grouped by the subsystem or pathway that their identifiers have in BiGG, VMH, KEGG or MetaCyc, so a group may be only a fragment of its pathway.

1. 1D-myo-Inositol 3-phosphate phosphohydrolase (rxn00883_c0), EC 3.1.3.25
   Inositol 3-phosphate + H2O => Phosphate + L-Inositol  (cytosol)
   Genes: CDD28955.1

2. myo-Inositol:NAD+ 2-oxidoreductase (rxn00879_c0), EC 1.1.1.18
   NAD + L-Inositol <=> 2-Inosose + NADH + H+  (cytosol)
   Genes: CDD31198.1 or CDD30398.1 or CDD29914.1 or CDD28756.1

3. ATP:D-glucose 6-phosphotransferase (rxn00216_c0), EC 2.7.1.1, 2.7.1.2
   ATP + D-Glucose => ADP + H+ + D-glucose-6-phosphate  (cytosol)
   Genes: CDD30553.1